Purine catabolism in Roseburia intestinalis XB6B4
Subsystem of AGORA2 Roseburia intestinalis XB6B4, a genome-scale metabolic model of Roseburia intestinalis XB6B4, version 2.01. It holds 8 reactions and 4 genes.

reaction | equation | compartment | EC | gene rule | PMID
5aizc decarboxylase | 5-amino-1-(5-phospho-D-ribosyl)imidazole-4-carboxylate + H+ → 5-amino-1-(5-phospho-D-ribosyl)imidazole + CO2 | cytosol | 4.1.1.21 | (unknown gene and RO1_17690) or RO1_17690 | -
5-Nucleotidase (IMP) | H2O + IMP → Inosine + phosphate | cytosol | 3.1.3.5, 3.1.3.99 | RO1_31790 | -
Purine-Nucleoside Phosphorylase (Inosine) | Inosine + phosphate ⇌ Hypoxanthine + alpha-D-Ribose 1-phosphate | cytosol | 2.4.2.1, 2.4.2.15 | RO1_10910 | -
Purine-Nucleoside Phosphorylase (Deoxyinosine) | Deoxyinosine + phosphate ⇌ 2-Deoxy-D-ribose 1-phosphate + Hypoxanthine | cytosol | 2.4.2.1, 2.4.2.4 | RO1_10910 | -
Purine-Nucleoside Phosphorylase (Deoxyadenosine) | 2-deoxyadenosine + phosphate ⇌ 2-Deoxy-D-ribose 1-phosphate + Adenine | cytosol | 2.4.2.1 | RO1_10910 | -
Purine-Nucleoside Phosphorylase (Deoxyguanosine) | Deoxyguanosine + phosphate ⇌ 2-Deoxy-D-ribose 1-phosphate + Guanine | cytosol | 2.4.2.1, 2.4.2.4 | RO1_10910 | -
Purine-Nucleoside Phosphorylase (Guanosine) | Guanosine + phosphate ⇌ Guanine + alpha-D-Ribose 1-phosphate | cytosol | 2.4.2.1, 2.4.2.15 | RO1_10910 | -
xanthine phosphoribosyltransferase | 5-Phospho-alpha-D-ribose 1-diphosphate + Xanthine → Diphosphate + Xanthosine 5-phosphate | cytosol | 2.4.2.22, 2.4.2.8 | 718255.3.2684.peg | -